One subsystem of GCF_039521305.1 (pascalaldo/bigg_models_data), a genome-scale metabolic model of an organism or community that the file does not name: 24 reactions and 18 genes.
The model file names no subsystems; reactions are grouped by the subsystem or pathway that their identifiers have in BiGG, VMH, KEGG or MetaCyc, so a group may be only a fragment of its pathway.

1. Calcium / sodium antiporter (1:1)
   Calcium [cytosol] + Sodium [periplasm] ⇌ Calcium [periplasm] + Sodium [cytosol]
   Genes: CLOINNGCF_039521305_02740
   Rhea 29255, 29256; MetaNetX MNXR96460

2. Cadmium (+2) transport in via permease (no H+)
   Cadmium [periplasm] → Cadmium [cytosol]
   Genes: CLOINNGCF_039521305_13530
   Rhea 28707, 28708; MetaNetX MNXR96499

3. Chloride transport out via proton antiport (2:1) (periplasm)
   2 Chloride [cytosol] + H+ [periplasm] → 2 Chloride [periplasm] + H+ [cytosol]
   Genes: CLOINNGCF_039521305_02705
   Rhea 29567, 29568; MetaNetX MNXR96796

4. Iron (II) transport via ABC system (periplasm)
   ATP [cytosol] + Fe2+ [periplasm] + H2O [cytosol] → ADP [cytosol] + Fe2+ [cytosol] + H+ [cytosol] + Phosphate [cytosol]
   Genes: CLOINNGCF_039521305_01935 or CLOINNGCF_039521305_05185
   MetaNetX MNXR99504

5. Iron (+2) transport in via permease (no H+)
   Fe2+ [periplasm] → Fe2+ [cytosol]
   Genes: CLOINNGCF_039521305_13530
   Rhea 28486, 28487; MetaNetX MNXR99505

6. Dicitrate Fe(III) binding (spontaneous)
   2 Citrate + Iron (Fe3+) → Fe(III)dicitrate  (extracellular space)
   Genes: none (spontaneous)

7. Ferroxidase, EC 1.16.3.1
   4 Fe2+ + 4 H+ + O2 → 4 Iron (Fe3+) + 2 H2O  (periplasm)
   Rhea 11148, 11149; KEGG R00078; MetaNetX MNXR99561

8. Iron (III) transport via ABC system (periplasm to cytoplasm), EC 3.6.3.30
   ATP [cytosol] + Iron (Fe3+) [periplasm] + H2O [cytosol] → ADP [cytosol] + Iron (Fe3+) [cytosol] + H+ [cytosol] + Phosphate [cytosol]
   Genes: CLOINNGCF_039521305_13055
   Rhea 12332, 12333; MetaNetX MNXR99525

9. Hydrogen sulfide oxidation
   Hydrogen sulfide + 2 O2 → 2 H+ + Sulfate  (cytosol)
   Genes: none (spontaneous)
   MetaNetX MNXR100493

10. Potassium ABC transporter (periplasm), EC 3.6.3.10, 3.6.3.12
   ATP [cytosol] + H2O [cytosol] + Potassium [periplasm] → ADP [cytosol] + H+ [cytosol] + Potassium [cytosol] + Phosphate [cytosol]
   Genes: CLOINNGCF_039521305_01245 or CLOINNGCF_039521305_12285 or (CLOINNGCF_039521305_01240 and CLOINNGCF_039521305_01245)
   Rhea 16777, 16778; MetaNetX MNXR100657

11. Magnesium (Mg+2) ABC transporter (ubtake, periplasm), EC 3.6.3.2
   ATP [cytosol] + H2O [cytosol] + Magnesium [periplasm] → ADP [cytosol] + H+ [cytosol] + Magnesium [cytosol] + Phosphate [cytosol]
   Genes: CLOINNGCF_039521305_12585
   Rhea 10260, 10261; MetaNetX MNXR101505

12. Manganese transport in via permease (no H+)
   Manganese [periplasm] → Manganese [cytosol]
   Genes: CLOINNGCF_039521305_13530
   Rhea 28699, 28700; MetaNetX MNXR101670

13. Ammonia reversible transport (periplasm)
   Ammonium [periplasm] ⇌ Ammonium [cytosol]
   Genes: none (spontaneous)
   Rhea 28747, 28748; MetaNetX MNXR101950

14. O2 transport via diffusion (periplasm)
   O2 [periplasm] ⇌ O2 [cytosol]
   Genes: none (spontaneous)
   MetaNetX MNXR102090

15. Selenatenate transport via ABC system (periplasm)
   ATP [cytosol] + H2O [cytosol] + Selenate [periplasm] → ADP [cytosol] + H+ [cytosol] + Phosphate [cytosol] + Selenate [cytosol]
   Genes: CLOINNGCF_039521305_00410 or CLOINNGCF_039521305_14005 or CLOINNGCF_039521305_22090

16. Selenate reductase
   Menaquinol 8 + Selenate → H2O + Menaquinone 8 + Selenite  (cytosol)
   Genes: CLOINNGCF_039521305_06005
   Rhea 34939, 34940; MetaNetX MNXR104323

17. Selenate transport via proton symport (periplasm)
   2 H+ [periplasm] + Selenate [periplasm] → 2 H+ [cytosol] + Selenate [cytosol]
   Genes: CLOINNGCF_039521305_22090
   MetaNetX MNXR104328

18. Cobalt (Co+2) ABC transporter (periplasm)
   ATP [cytosol] + Co2+ [cytosol] + H2O [cytosol] → ADP [cytosol] + Co2+ [periplasm] + H+ [cytosol] + Phosphate [cytosol]
   Genes: CLOINNGCF_039521305_06660
   Rhea 32779, 32780; MetaNetX MNXR96819

19. Cobalt transport in via permease (no H+)
   Co2+ [periplasm] → Co2+ [cytosol]
   Genes: CLOINNGCF_039521305_13530
   Rhea 28578, 28579; MetaNetX MNXR96821

20. Cobalt II transport via ABC system periplasm I
   ATP [cytosol] + Co2+ [periplasm] + H2O [cytosol] → ADP [cytosol] + Co2+ [cytosol] + H+ [cytosol] + Phosphate [cytosol]
   Genes: CLOINNGCF_039521305_06660
   Rhea 32779, 32780; MetaNetX MNXR96862

21. Zinc (Zn+2) ABC transporter, efflux (periplasm), EC 3.6.3.5
   ATP [cytosol] + H2O [cytosol] + Zinc [cytosol] → ADP [cytosol] + H+ [cytosol] + Phosphate [cytosol] + Zinc [periplasm]
   Genes: CLOINNGCF_039521305_15785
   Rhea 20621, 20622; MetaNetX MNXR105277

22. Zinc transport in via permease (no H+)
   Zinc [periplasm] → Zinc [cytosol]
   Genes: CLOINNGCF_039521305_13530
   Rhea 29351, 29352; MetaNetX MNXR105280

23. Zinc (Zn+2) transport via ABC system (periplasm), EC 3.6.3.5
   ATP [cytosol] + H2O [cytosol] + Zinc [periplasm] → ADP [cytosol] + H+ [cytosol] + Phosphate [cytosol] + Zinc [cytosol]
   Genes: CLOINNGCF_039521305_13665 or CLOINNGCF_039521305_19315
   Rhea 29795, 29796; MetaNetX MNXR105281

Boundary reactions, extracellular space, both ways: Selenite.

Subsystem: Inorganic Ion Transport and Metabolism